A KEGG organism pathway
Organism: Rhodovulum sp. HP10 (Prokaryotes > Bacteria > Alphaproteobacteria > Rhodovulum)
The steps and any description are KEGG's general ones. This genome's genes are matched to them by orthology.

## Reaction sequence 1 (genes listed for only part of it)
(1) Pyruvate => (R)-2-Methylmalate. Reaction R07399. No gene is listed for this step.
(2) (R)-2-Methylmalate <=> 2-Methylmaleate. (R)-2-Methylmalate <=> 2-Methylmaleate + H2O (R03896, EC 4.2.1.35). Catalysed by 3-isopropylmalate/(R)-2-methylmalate dehydratase large subunit: leuC (ACK8CO_10385); 3-isopropylmalate/(R)-2-methylmalate dehydratase small subunit: leuD (ACK8CO_10375).
(3) 2-Methylmaleate <=> D-erythro-3-Methylmalate. 2-Methylmaleate + H2O <=> D-erythro-3-Methylmalate (R03898, EC 4.2.1.35). Catalysed by 3-isopropylmalate/(R)-2-methylmalate dehydratase large subunit: leuC; 3-isopropylmalate/(R)-2-methylmalate dehydratase small subunit: leuD.
(4) D-erythro-3-Methylmalate <=> 2-Oxobutanoate. 2-Oxobutanoate + CO2 + NADH + H+ <=> D-erythro-3-Methylmalate + NAD+ (R00994, EC 1.1.1.85). Catalysed by 3-isopropylmalate dehydrogenase: leuB (ACK8CO_10365).

## Further reactions
Pyruvate => (S)-2-Acetolactate. (S)-2-Acetolactate + CO2 <=> 2 Pyruvate (R00226, EC 2.2.1.6). Catalysed by acetolactate synthase I/II/III large subunit: ACK8CO_02250, ACK8CO_08495, ACK8CO_11055; acetolactate synthase I/III small subunit: ilvN (ACK8CO_02255).
Propanoyl-CoA + Glyoxylate <=> L-erythro-3-Methylmalyl-CoA (R00934, EC 4.1.3.24). Catalysed by malyl-CoA/(S)-citramalyl-CoA lyase: ACK8CO_16750.
L-erythro-3-Methylmalyl-CoA <=> 2-Methylfumaryl-CoA. L-erythro-3-Methylmalyl-CoA <=> 2-Methylfumaryl-CoA + H2O (R05076, EC 4.2.1.148). Catalysed by 2-methylfumaryl-CoA hydratase: ACK8CO_05120.
Itaconate <=> Itaconyl-CoA. ATP + Itaconate + CoA <=> ADP + Orthophosphate + Itaconyl-CoA (R02404, EC 6.2.1.5). Catalysed by succinyl-CoA synthetase alpha subunit: sucD (ACK8CO_14015); succinyl-CoA synthetase beta subunit: sucC (ACK8CO_14020).
Itaconyl-CoA <=> Itaconate. Succinyl-CoA + Itaconate <=> Succinate + Itaconyl-CoA (R02407, EC 2.8.3.-). Catalysed by itaconate CoA-transferase: ACK8CO_01700.
(3S)-Citramalyl-CoA <=> Pyruvate. (3S)-Citramalyl-CoA <=> Acetyl-CoA + Pyruvate (R00237, EC 4.1.3.25). Catalysed by malyl-CoA/(S)-citramalyl-CoA lyase: ACK8CO_16750.
(S)-2-Methylmalate <=> (3S)-Citramalyl-CoA. Succinyl-CoA + (S)-2-Methylmalate <=> Succinate + (3S)-Citramalyl-CoA (R03154, EC 2.8.3.22). Catalysed by itaconate CoA-transferase: ACK8CO_01700.

The pathway described above: C5-Branched dibasic acid metabolism - Rhodovulum sp. HP10
KEGG pathway rhov00660
Class: Metabolism > Carbohydrate metabolism
